EMBL GEMs Pseudomonas otitidis DSM 17224: Aromatic Compounds Degradation, B Ketoadipate pathway
Organism: Pseudomonas otitidis DSM 17224
23 reactions and 20 genes.
The model file names no subsystems; reactions are grouped by the subsystem or pathway that their identifiers have in BiGG, VMH, KEGG or MetaCyc, so a group may be only a fragment of its pathway.

reaction | equation | compartment | EC | gene rule | PMID
4CMCOAS: 4-Coumarate:Coa Ligase (AMP-Forming) | ATP + Coenzyme A + Trans 4 Hydroxycinnamate => AMP + Diphosphate + P coumaroyl CoA C30H38N7O18P3S1 | cytosol | 6.2.1.12 | WP_074971765.1 | -
COCOAHA: Enoyl CoA hydratasealdolase | H2O + P coumaroyl CoA C30H38N7O18P3S1 => Acetyl-CoA + 4-Hydroxybenzaldehyde | cytosol | - | WP_074971767.1 | -
4HBHYOX: 4 hydroxybenzoate NADPHoxygen oxidoreductase  3 hydroxylating | 4-Hydroxybenzoate + H+ + Nicotinamide adenine dinucleotide phosphate - reduced + O2 => H2O + Nicotinamide adenine dinucleotide phosphate + 3,4-Dihydroxybenzoate | cytosol | 1.14.13.33 | WP_074969470.1 | -
PCADYOX: Protocatechuate 3 4 dioxygenase | O2 + 3,4-Dihydroxybenzoate => 2 H+ + Cis,cis-Butadiene-1,2,4-tricarboxylate | cytosol | 1.13.11.3 | pcaH and WP_074972083.1 | -
MUCCY_kt: MUCCY kt | H+ + Cis,cis-Butadiene-1,2,4-tricarboxylate => 4-Carboxymuconolactone | cytosol | 5.5.1.2 | WP_074972215.1 | -
4CMLCL_kt: 4CMLCL kt | H+ + 4-Carboxymuconolactone => CO2 + 5-Oxo-4,5-dihydrofuran-2-acetate | cytosol | 4.1.1.44 | WP_074972218.1 | -
MUCLI: Mucolactone isomerase | Mucolactone <=> 5-Oxo-4,5-dihydrofuran-2-acetate | cytosol | 5.3.3.4 | catC | -
OXOAEL: 3-oxoadipate enol-lactone hydrolase | H2O + 5-Oxo-4,5-dihydrofuran-2-acetate => H+ + 3-Oxoadipate | cytosol | 3.1.1.24 | WP_044407951.1 or WP_074972217.1 | -
3OADPCOAT: 3-oxoadipate CoA-transferase | Succinyl-CoA + 3-Oxoadipate => 3-Oxoadipyl-CoA + Succinate | cytosol | 2.8.3.6 | - | -
BZ12DOX: Benzoate 1,2-dioxygenase | H+ + Nicotinamide adenine dinucleotide - reduced + O2 + Benzoate => Nicotinamide adenine dinucleotide + Cis-1,2-Dihydroxycyclohexa-3,5-diene-1-carboxylate | cytosol | 1.14.12.10 | (WP_074971032.1 and WP_074971034.1) or (WP_074971032.1 and WP_074971034.1 and WP_074971036.1) | -
BZDIOLDH: 1,2-dihydrodihydroxybenzoate dehydrogenase | Nicotinamide adenine dinucleotide + Cis-1,2-Dihydroxycyclohexa-3,5-diene-1-carboxylate => CO2 + Nicotinamide adenine dinucleotide - reduced + Catechol | cytosol | 1.3.1.25 | - | -
CATDOX: Catechol 1,2-dioxygenase; | O2 + Catechol => 2 H+ + Cis,cis-Muconate | cytosol | 1.13.11.1 | WP_074971142.1 | -
MUCCYCI: Muconate cycloisomerase | H+ + Cis,cis-Muconate <=> Mucolactone | cytosol | 5.5.1.1 | PotMrB4_RS13320 | -
CAFFCOA: Feruloyl coenzyme A synthetase  AMP forming | ATP + Coenzyme A + 3,4-Dihydroxy-trans-cinnamate => AMP + Diphosphate + Caffeoyl-CoA | cytosol | 6.2.1.12 | WP_074971765.1 | -
CACOAHA: Enoyl CoA hydratasealdolase | H2O + Caffeoyl-CoA => Acetyl-CoA + 3,4-dihydroxybenzaldehyde | cytosol | - | WP_074971767.1 | -
VNDH_3: VNDH 3 | H2O + Nicotinamide adenine dinucleotide + 3,4-dihydroxybenzaldehyde => 2 H+ + Nicotinamide adenine dinucleotide - reduced + 3,4-Dihydroxybenzoate | cytosol | - | WP_074971766.1 | -
COALCDH: Coniferyl alcohol dehydrogenase | Nicotinamide adenine dinucleotide + Coniferol => H+ + Nicotinamide adenine dinucleotide - reduced + Coniferyl aldehyde | cytosol | - | - | -
COALDDH: Coniferyl aldehyde dehydrogenase | H2O + Nicotinamide adenine dinucleotide + Coniferyl aldehyde => 2 H+ + Nicotinamide adenine dinucleotide - reduced + Ferulate | cytosol | 1.2.1.68 | WP_074967171.1 | -
FERULCOAS: Feruloyl coenzyme A synthetase  AMP forming | ATP + Coenzyme A + Ferulate => AMP + Diphosphate + Feruloyl-CoA | cytosol | 6.2.1.34 | WP_074971765.1 | -
FCOAHA: Enoyl coa hydratasealdolase | H2O + Feruloyl-CoA => Acetyl-CoA + Vanillin | cytosol | 4.1.2.41 | WP_074971767.1 | -
VNDH: VanillinNAD oxidoreductase | H2O + Nicotinamide adenine dinucleotide + Vanillin => 2 H+ + Nicotinamide adenine dinucleotide - reduced + Vanillate | cytosol | 1.2.1.67 | WP_074971766.1 | -
VNTDM: Vanillateoxygen oxidoreductase  demethylating | H+ + Nicotinamide adenine dinucleotide - reduced + O2 + Vanillate => Formaldehyde + H2O + Nicotinamide adenine dinucleotide + 3,4-Dihydroxybenzoate | cytosol | 1.14.13.82 | WP_074971776.1 and WP_074971823.1 | -
DHSKDH: Dehydroshikimate dehydratase | 3-Dehydroshikimate => H2O + 3,4-Dihydroxybenzoate | cytosol | 4.2.1.118 | WP_074971488.1 | -